Citric Acid Cycle in Xylanimonas cellulosilytica DSM 15894
Subsystem of KBase model GCF_000024965.1, a genome-scale metabolic model of Xylanimonas cellulosilytica DSM 15894. It holds 3 reactions and 10 genes.
The model file names no subsystems; reactions are grouped by the subsystem or pathway that their identifiers have in BiGG, VMH, KEGG or MetaCyc, so a group may be only a fragment of its pathway.

- Fumarate + 2-Demethylmenaquinol 8 <-> Succinate + 2-Demethylmenaquinone 8 in the cytosol. fumarate reductase (EC 1.3.99.1), encoded by (XCEL_RS04470 and XCEL_RS00830 and XCEL_RS04935 and XCEL_RS11130) or (XCEL_RS04940 and XCEL_RS04945) or (XCEL_RS04935 and XCEL_RS04930 and XCEL_RS00835 and XCEL_RS11130 and XCEL_RS04470 and XCEL_RS00830 and XCEL_RS11135).
- Fumarate + Menaquinol 8 <-> Succinate + Menaquinone 8 in the cytosol. fumarate reductase (EC 1.3.99.1), encoded by (XCEL_RS04470 and XCEL_RS00830 and XCEL_RS04935 and XCEL_RS11130) or (XCEL_RS04940 and XCEL_RS04945) or (XCEL_RS04935 and XCEL_RS04930 and XCEL_RS00835 and XCEL_RS11130 and XCEL_RS04470 and XCEL_RS00830 and XCEL_RS11135).
- L-Malate + Menaquinone 8 -> Oxaloacetate + Menaquinol 8 in the cytosol. Malate dehydrogenase (menaquinone 8 as acceptor) (EC 1.1.99.16), encoded by XCEL_RS11265.

Genes: XCEL_RS04470, XCEL_RS00830, XCEL_RS04935, XCEL_RS11130, XCEL_RS04940, XCEL_RS04945, XCEL_RS04930, XCEL_RS00835, XCEL_RS11135, XCEL_RS11265